# Degradation of aromatic compounds - Leuconostoc pseudomesenteroides
KEGG pathway lpse01220
Organism: Leuconostoc pseudomesenteroides (Prokaryotes > Bacteria > Bacilli > Leuconostoc)
Projected from a reference pathway through KEGG orthologs, so not all of it need apply to this organism.
Class: Pathway map

Microorganisms are known to be capable of degrading diverse chemical substances including man-made chemicals in the environment that are mostly aromatic compounds. This diagram illustrates combination patterns of reaction modules for biodegradation of aromatic compounds, consisting of three main types of ring dihydroxylation modules, followed by meta- or ortho-cleavage modules, together with an optional preprocessing module for converting methyl group to carboxyl group on the aromatic ring.

Reactions:
* Catechol => 2-Hydroxymuconate semialdehyde. Catechol + Oxygen <=> 2-Hydroxymuconate semialdehyde (R00816, EC 1.13.11.2). Catalysed by catechol 2,3-dioxygenase: FGL85_10910.
* 2-Hydroxymuconate <=> gamma-Oxalocrotonate (R03966, EC 5.3.2.6). Catalysed by 4-oxalocrotonate tautomerase: FGL85_05740.
* 2-Hydroxy-2,4-pentadienoate => 4-Hydroxy-2-oxopentanoate. 2-Hydroxy-2,4-pentadienoate + H2O <=> 4-Hydroxy-2-oxopentanoate (R02601, EC 4.2.1.80). Catalysed by 2-keto-4-pentenoate hydratase: FGL85_02120.
* Acetaldehyde => Acetyl-CoA. Acetaldehyde + CoA + NAD+ <=> Acetyl-CoA + NADH + H+ (R00228, EC 1.2.1.10). Catalysed by acetaldehyde dehydrogenase / alcohol dehydrogenase: adhE (FGL85_01770).
* 4-Methylcatechol => 2-Hydroxy-5-methyl-cis,cis-muconic semialdehyde. 4-Methylcatechol + Oxygen <=> 2-Hydroxy-5-methyl-cis,cis-muconic semialdehyde (R05295, EC 1.13.11.2). Catalysed by catechol 2,3-dioxygenase: FGL85_10910.
* 2-Hydroxy-5-methyl-cis,cis-muconate <=> 2-Oxo-5-methyl-cis-muconate (R05389, EC 5.3.2.6). Catalysed by 4-oxalocrotonate tautomerase: FGL85_05740.
* 2,3-Dihydroxytoluene => 2-Hydroxy-6-keto-2,4-heptadienoate. 2,3-Dihydroxytoluene + Oxygen <=> 2-Hydroxy-6-keto-2,4-heptadienoate (R04089, EC 1.13.11.2). Catalysed by catechol 2,3-dioxygenase: FGL85_10910.
* 3-Vinylcatechol => 2-Hydroxy-6-oxoocta-2,4,7-trienoate. 3-Vinylcatechol + Oxygen <=> 2-Hydroxy-6-oxoocta-2,4,7-trienoate (R05404, EC 1.13.11.2). Catalysed by catechol 2,3-dioxygenase: FGL85_10910.
* 1-Hydroxymethylnaphthalene => 1-Naphthaldehyde. 1-Hydroxymethylnaphthalene + NAD+ <=> 1-Naphthaldehyde + NADH + H+ (R06917, EC 1.1.1.1). Catalysed by acetaldehyde dehydrogenase / alcohol dehydrogenase: adhE; alcohol dehydrogenase, propanol-preferring: adhP (FGL85_02995).
* (2-Naphthyl)methanol => 2-Naphthaldehyde. (2-Naphthyl)methanol + NAD+ <=> 2-Naphthaldehyde + NADH + H+ (R06927, EC 1.1.1.1). Catalysed by acetaldehyde dehydrogenase / alcohol dehydrogenase: adhE; alcohol dehydrogenase, propanol-preferring: adhP.
